# Novobiocin biosynthesis - Brachyspira pilosicoli B2904
KEGG pathway bpj00401
Organism: Brachyspira pilosicoli B2904 (Prokaryotes > Bacteria > Spirochaetota > Brachyspira)
Genes are placed on KEGG's reference pathway by orthology. The organism may not use every step.
Class: Metabolism > Biosynthesis of other secondary metabolites

Reactions
L-Tyrosine <=> 3-(4-Hydroxyphenyl)pyruvate. L-Tyrosine + 2-Oxoglutarate <=> 3-(4-Hydroxyphenyl)pyruvate + L-Glutamate (R00734, EC 2.6.1.1). Catalysed by aspartate aminotransferase: B2904_orf1569.
Prephenate => 3-(4-Hydroxyphenyl)pyruvate. Prephenate + NAD+ <=> 3-(4-Hydroxyphenyl)pyruvate + CO2 + NADH + H+ (R01728, EC 1.3.1.12). Catalysed by prephenate dehydrogenase: B2904_orf1852.
